One subsystem of AGORA 1.03 Collinsella tanakaei YIT 12063, a genome-scale metabolic model of Collinsella tanakaei YIT 12063: 4 reactions and 2 genes.

1. 5-Hydroxy-L-Tryptophan Decarboxy-Lyase, EC 4.1.1.28
   5-hydroxy-L-tryptophan + H+ → CO2 + serotonin(1+)  (cytosol)
   Genes: g.27481.CDS.911

2. 5-Hydroxykynurenamine Decarboxy-Lyase, EC 4.1.1.28
   5-hydroxykynurenine + H+ → 5-Hydroxykynurenamine + CO2  (cytosol)
   Genes: g.27481.CDS.911

3. L-Tryptophan Decarboxy-Lyase, EC 4.1.1.28
   H+ + L-tryptophan → CO2 + tryptaminium  (cytosol)
   Genes: g.27481.CDS.911

4. tryptophan transaminase, EC 2.6.1.27
   2-Oxoglutarate + L-tryptophan ⇌ L-glutamate(1-) + Indolepyruvate  (cytosol)
   Genes: 742742.3.peg.970

Genes: g.27481.CDS.911, 742742.3.peg.970

Subsystem: Tryptophan metabolism